A KEGG organism pathway
Organism: Bibersteinia trehalosi USDA-ARS-USMARC-192 (Prokaryotes > Bacteria > other Gammaproteobacteria > Bibersteinia)
The steps and any description are KEGG's general ones. This genome's genes are matched to them by orthology.

Reactions:
- D-Glucose 1-phosphate => UDP-glucose. UTP + D-Glucose 1-phosphate <=> Diphosphate + UDP-glucose (R00289, EC 2.7.7.9). Catalysed by UTP--glucose-1-phosphate uridylyltransferase: WQG_11310.
- 3-Dehydro-L-gulonate <=> (4R,5S)-4,5,6-Trihydroxy-2,3-dioxohexanoate. 3-Dehydro-L-gulonate + NAD+ <=> (4R,5S)-4,5,6-Trihydroxy-2,3-dioxohexanoate + NADH + H+ (R02637, EC 1.1.1.130). Catalysed by 3-dehydro-L-gulonate 2-dehydrogenase: WQG_22320.
- 3-Dehydro-L-gulonate <=> (4R,5S)-4,5,6-Trihydroxy-2,3-dioxohexanoate. 3-Dehydro-L-gulonate + NADP+ <=> (4R,5S)-4,5,6-Trihydroxy-2,3-dioxohexanoate + NADPH + H+ (R02639, EC 1.1.1.130). Catalysed by 3-dehydro-L-gulonate 2-dehydrogenase: WQG_22320.
- 3-Dehydro-L-gulonate => 3-Dehydro-L-gulonate 6-phosphate. 3-Dehydro-L-gulonate + ATP <=> 3-Dehydro-L-gulonate 6-phosphate + ADP (R07127, EC 2.7.1.53). Catalysed by L-xylulokinase: WQG_22370.
- 3-Dehydro-L-gulonate 6-phosphate => L-Xylulose 5-phosphate. 3-Dehydro-L-gulonate 6-phosphate + H+ <=> L-Xylulose 5-phosphate + CO2 (R07125, EC 4.1.1.85). Catalysed by 3-dehydro-L-gulonate-6-phosphate decarboxylase: WQG_1720.
- L-Xylulose <=> L-Xylulose 5-phosphate. ATP + L-Xylulose <=> ADP + L-Xylulose 5-phosphate (R01901, EC 2.7.1.53). Catalysed by L-xylulokinase: WQG_22370.
- D-Ribulose 5-phosphate <=> D-Xylulose 5-phosphate (R01529, EC 5.1.3.1). Catalysed by ribulose-phosphate 3-epimerase: WQG_17020.
- L-Ribulose 5-phosphate <=> L-Xylulose 5-phosphate (R03244, EC 5.1.3.22). Catalysed by L-ribulose-5-phosphate 3-epimerase: WQG_1670.
- L-Ribulose 5-phosphate <=> D-Xylulose 5-phosphate (R05850, EC 5.1.3.4). Catalysed by L-ribulose-5-phosphate 4-epimerase: WQG_1660.

This pathway is Pentose and glucuronate interconversions - Bibersteinia trehalosi USDA-ARS-USMARC-192.
KEGG pathway bto00040
Class: Metabolism > Carbohydrate metabolism
